# Flavin Biosynthesis (SMP0474074, PW494993)

Organism: Escherichia coli DH1
Category: Metabolite Pathway / Metabolic
Propagated by homology from SMP0001985

## Description
The process of flavin biosynthesis starts with GTP being metabolized by interacting with 3 molecules of water through a GTP cyclohydrolase resulting in a release of formic acid, a pyrophosphate, two hydrog ions and 2,5-diamino-6-(5-phospho-D-ribosylamino)pyrimidin-4(3H)-one or 2,5-Diamino-6-hydroxy-4-(5-phosphoribosylamino)pyrimidine. Either of these compounds interacts with a water molecule and a hydrogen ion through a fused diaminohydroxyphosphoribosylaminopyrimidine deaminase / 5-amino-6-(5-phosphoribosylamino)uracil reductase resulting in an ammonium and 5-amino-6-(5-phospho-D-ribosylamino)uracil. This compound then interacts with a hydrogen ion through a NADPH dependent fused diaminohydroxyphosphoribosylaminopyrimidine deaminase / 5-amino-6-(5-phosphoribosylamino)uracil reductase resulting in the release of a NADP and a 5-amino-6-(5-phospho-D-ribitylamino)uracil. This compound then interacts with a water molecule through a 5-amino-6-(5-phospho-D-ribitylamino)uracil phosphatase resulting in a release of a phosphate, and a 5-amino-6-(D-ribitylamino)uracil. D-ribulose 5-phosphate interacts with a3,4-dihydroxy-2-butanone 4-phosphate synthase resulting in the release of formic acid, a hydrogen ion and 1-deoxy-L-glycero-tetrulose 4-phosphate. A 5-amino-6-(D-ribitylamino)uracil and 1-deoxy-L-glycero-tetrulose 4-phosphate interact through a 6,7-dimethyl-8-ribityllumazine synthase resulting in the release of 2 water molecules, a phosphate, a hydrogen ion and a 6,7-dimethyl-8-(1-D-ribityl)lumazine. The latter compound then interacts with a hydrogen ion through a riboflavin synthase resulting in the release of a riboflavin and a 5-amino-6-(d-ribitylamino)uracil. The riboflavin is then phosphorylated through an ATP dependent riboflavin kinase resulting in the release of a ADP, a hydrogen ion and a FLAVIN MONONUCLEOTIDE. The flavin mononucleotide interad with a hydrogen ion and an ATP through the riboflavin kinase resulting in the release of a pyrophosphate and Flavin Adenine dinucleotide. This compound is then exported into the periplasm through a FMN/FAD exporter.

## References
PMID 1665332, PMID 8304099, PMID 9278503, PMID 1406588, PMID 16738553, PMID 2254268, PMID 1379743, PMID 9022701, PMID 9023191, PMID 9097039, PMID 12927541, PMID 2985604, PMID 1630901